One subsystem of Lactobacillus fermentum strain UCO-979C (Tjmoutinho/Lactobacillus), a genome-scale metabolic model of Limosilactobacillus fermentum: 10 reactions and 1 gene.
The model file names no subsystems; reactions are grouped by the subsystem or pathway that their identifiers have in BiGG, VMH, KEGG or MetaCyc, so a group may be only a fragment of its pathway.

- H2O + alpha-Linolenoyl-CoA <-> CoA + 2 H+ + Linolenate in the cytosol. rxn11713 (EC 3.1.2.2), encoded by 1613__SBML_DOT#SBML_DOT__peg_._801.
- H2O + (5Z,8Z,11Z,14Z,17Z)-Icosapentaenoyl-CoA <-> CoA + 2 H+ + Eicosapentaenoic acid in the cytosol. rxn11714 (EC 3.1.2.2), encoded by 1613__SBML_DOT#SBML_DOT__peg_._801.
- H2O + Linoleoyl-CoA <-> CoA + 2 H+ + Linoleate in the cytosol. Linoleoyl-CoA hydrolase (EC 3.1.2.-, 3.1.2.2), encoded by 1613__SBML_DOT#SBML_DOT__peg_._801.
- H2O + Oleoyl-CoA <-> CoA + 2 H+ + Oleate in the cytosol. Oleoyl-CoA hydrolase (EC 3.1.2.-, 3.1.2.2), encoded by 1613__SBML_DOT#SBML_DOT__peg_._801.
- H2O + Arachidonyl-CoA <-> CoA + 2 H+ + Arachidonate in the cytosol. rxn11718 (EC 3.1.2.2), encoded by 1613__SBML_DOT#SBML_DOT__peg_._801.
- H2O + Icosanoyl-CoA <-> CoA + 2 H+ + Arachidic acid in the cytosol. Icosanoyl-CoA hydrolase (EC 3.1.2.2), encoded by 1613__SBML_DOT#SBML_DOT__peg_._801.
- H2O + (4Z,7Z,10Z,13Z,16Z,19Z)-Docosahexaenoyl-CoA <-> CoA + 2 H+ + Docosahexaenoic acid in the cytosol. rxn11715 (EC 3.1.2.2), encoded by 1613__SBML_DOT#SBML_DOT__peg_._801.
- H2O + strcoa <-> CoA + H+ + ocdca in the cytosol. Stearoyl-CoA hydrolase (EC 3.1.2.2), encoded by 1613__SBML_DOT#SBML_DOT__peg_._801.
- H2O + 8,11,14-Icosatrienoyl-CoA <-> CoA + 2 H+ + 8,11,14-Icosatrienoate in the cytosol. rxn11717 (EC 3.1.2.2), encoded by 1613__SBML_DOT#SBML_DOT__peg_._801.
- H2O + gamma-Linolenoyl-CoA <-> CoA + 2 H+ + Gamolenic acid in the cytosol. rxn11716 (EC 3.1.2.2), encoded by 1613__SBML_DOT#SBML_DOT__peg_._801.

Subsystem: Biosynthesis of unsaturated fatty acids